gapfilled_cpd00264_c0 (C-CoMP-STC/GEM-mit1002): Nicotinate and nicotinamide metabolism
Organism: an organism or community that the file does not name
12 reactions and 15 genes.
The model file names no subsystems; reactions are grouped by the subsystem or pathway that their identifiers have in BiGG, VMH, KEGG or MetaCyc, so a group may be only a fragment of its pathway.

1. NAD+ phosphohydrolase, EC 3.6.1.22, 3.6.1.9
   H2O + NAD => AMP + 2 H+ + Nicotinamide ribonucleotide  (cytosol)
   Genes: 3676

2. Nicotinamide ribonucleotide phosphohydrolase, EC 3.1.3.5
   H2O + Nicotinamide ribonucleotide => Phosphate + N-Ribosylnicotinamide  (cytosol)
   Genes: 684

3. Nicotinamide-D-ribonucleotide amidohydrolase, EC 3.5.1.42
   H2O + Nicotinamide ribonucleotide <=> NH3 + Nicotinate ribonucleotide  (cytosol)
   Genes: 930

4. Nicotinate D-ribonucleotide phosphohydrolase, EC 3.1.3.5
   H2O + Nicotinate ribonucleotide => Phosphate + Nicotinate D-ribonucleoside  (cytosol)
   Genes: 849 or 498 or 684

5. ATP:nicotinamide-nucleotide adenylyltransferase, EC 2.7.7.1, 2.7.7.18
   ATP + Nicotinate ribonucleotide <=> PPi + Deamido-NAD  (cytosol)
   Genes: 1777

6. deamido-NAD+:ammonia ligase (AMP-forming), EC 6.3.1.5, 6.3.5.1
   ATP + NH3 + Deamido-NAD => NAD + PPi + AMP + 2 H+  (cytosol)
   Genes: 2637

7. ATP:nicotinamide-nucleotide adenylyltransferase, EC 2.7.7.1, 2.7.7.18
   ATP + Nicotinamide ribonucleotide => NAD + PPi  (cytosol)
   Genes: 1777

8. NADPH:NAD+ oxidoreductase (B-specific), EC 1.6.1.1, 1.6.1.2, 1.6.1.3
   NAD + NADPH <=> NADH + NADP  (cytosol)
   Genes: 3260 or 3786 or 3788 or 3787

9. ATP:NAD+ 2'-phosphotransferase, EC 2.7.1.23
   ATP + NAD => NADP + ADP + H+  (cytosol)
   Genes: 1392

10. L-aspartate:oxygen oxidoreductase, EC 1.4.3.16
   O2 + L-Aspartate => H2O2 + H+ + Iminoaspartate  (cytosol)
   Genes: 2630

11. glycerone phosphate:iminosuccinate alkyltransferase (cyclizing), EC 2.5.1.72
   Glycerone-phosphate + Iminoaspartate => 2 H2O + Phosphate + Quinolinate  (cytosol)
   Genes: 1301

12. Nicotinate-nucleotide:pyrophosphate phosphoribosyltransferase (carboxylating), EC 2.4.2.19
   H+ + PRPP + Quinolinate => CO2 + PPi + Nicotinate ribonucleotide  (cytosol)
   Genes: 2905

Genes: 1301, 849, 498, 684, 930, 2905, 1777, 3676, 3260, 3786, 3788, 3787, 1392, 2630, 2637